AGORA2 Streptococcus mutans TCI 153: Beta-alanine metabolism
Organism: Streptococcus mutans TCI 153
5 reactions and 9 genes.

1. Aminobutyraldehyde Dehydrogenase (ABUTD), EC 1.2.1.-, 1.2.1.19, 1.2.1.3
   4-Aminobutanal + H2O + NAD+ => 4-Aminobutanoate + 2 H+ + NADH  (cytosol)
   Genes: K7M_RS0104430 or WP_019805219.1
   Rhea 19108; KEGG R02549; MetaNetX MNXR95191

2. beta-Alanyl-CoA cmmonia-lyase (BACOAAL)
   beta-Alanyl-CoA <=> H+ + Ammonium + acryloyl-CoA(4-)  (cytosol)
   Genes: K7M_RS0101460 or WP_002262512.1

3. beta-Alanyl-N(pai)-methyl-L-histidine hydrolase (BAMHH)
   Anserine + H2O <=> 3-Methylhistidine + beta-alanine  (cytosol)
   Genes: K7M_RS0107180

4. N-(D-1-carboxyethyl)-beta-alanine:NAD+ oxidoreductase(beta-alanine-forming) (CEBALAOR)
   beta-Alanopine + H2O + NAD+ <=> beta-alanine + H+ + NADH + Pyruvate  (cytosol)
   Genes: K7M_RS0104245 or I6L88_RS04590 [WP_002262814.1]

5. N-Acetyl-beta-alanine amidohydrolase (NABALAAH)
   H2O + N-Acetyl-beta-alanine <=> Acetate + beta-alanine  (cytosol)
   Genes: WP_019805203.1 or K7M_RS0101955

Genes: K7M_RS0104430, WP_019805219.1, K7M_RS0101460, WP_002262512.1, K7M_RS0107180, K7M_RS0104245, I6L88_RS04590, WP_019805203.1, K7M_RS0101955